# Cardiolipin Biosynthesis CL(22:5(7Z,10Z,13Z,16Z,19Z)/18:1(9Z)/18:4(6Z,9Z,12Z,15Z)/16:0) (SMP0322182)

Organism: Mus musculus
Category: Metabolite Pathway / Metabolic

## Reactions among these elements
1. Dihydroxyacetone phosphate + NADH => Glycerol 3-phosphate + NAD; enzyme: Glycerol-3-phosphate dehydrogenase [NAD(+)], cytoplasmic (Gpd1)
2. Clupanodonoyl-CoA + Glycerol 3-phosphate => Coenzyme A + LysoPA(22:5(7Z,10Z,13Z,16Z,19Z)/0:0); enzyme: Glycerol-3-phosphate acyltransferase (Gpam)
3. LysoPA(22:5(7Z,10Z,13Z,16Z,19Z)/0:0) + Oleoyl-CoA => PA(22:5(7Z,10Z,13Z,16Z,19Z)/18:1(9Z)) + Coenzyme A; enzyme: 1-Acyl-sn-glycerol-3-phosphate acyltransferase epsilon (Agpat5)
4. Cytidine triphosphate + PA(22:5(7Z,10Z,13Z,16Z,19Z)/18:1(9Z)) => Pyrophosphate + CDP-DG(22:5(7Z,10Z,13Z,16Z,19Z)/18:1(9Z)); enzyme: Phosphatidate cytidylyltransferase 2 (Cds2)
5. CDP-DG(22:5(7Z,10Z,13Z,16Z,19Z)/18:1(9Z)) + Glycerol 3-phosphate => PGP(22:5(7Z,10Z,13Z,16Z,19Z)/18:1(9Z)) + Cytidine monophosphate; enzyme: CDP-diacylglycerol--glycerol-3-phosphate 3-phosphatidyltransferase, mitochondrial (Pgs1)

## Proteins
Glycerol-3-phosphate dehydrogenase [NAD(+)], cytoplasmic (Gpd1, P13707); Glycerol-3-phosphate dehydrogenase [NAD(+)], cytoplasmic (Gpd1, Q5DTS5); 1-Acyl-sn-glycerol-3-phosphate acyltransferase epsilon (Agpat5, Q9D1E8); 1-acyl-sn-glycerol-3-phosphate acyltransferase epsilon (Agpat5, Q8CGN6); Phosphatidate cytidylyltransferase 2 (Cds2, Q99L43); Phosphatidate cytidylyltransferase 2 (Cds2, Q6NSU1); CDP-diacylglycerol--glycerol-3-phosphate 3-phosphatidyltransferase, mitochondrial (Pgs1, Q8BHF7); CDP-diacylglycerol--glycerol-3-phosphate 3-phosphatidyltransferase, mitochondrial (Pgs1, Q8R4R7); Phosphatidylglycerophosphatase and protein-tyrosine phosphatase 1 (Ptpmt1, Q66GT5); Phosphatidylglycerophosphatase and protein-tyrosine phosphatase 1 (Ptpmt1, Q9D622); Glycerol-3-phosphate acyltransferase; Cardiolipin synthase

## Genes in the diagram
Gpam, Crls1

## Metabolites
CDP-DG(22:5(7Z,10Z,13Z,16Z,19Z)/18:1(9Z)); Clupanodonoyl-CoA; Coenzyme A; Cytidine monophosphate; Cytidine triphosphate; Dihydroxyacetone phosphate; Glycerol 3-phosphate; Hydrogen Ion; LysoPA(22:5(7Z,10Z,13Z,16Z,19Z)/0:0); NAD; NADH; Oleoyl-CoA; PA(22:5(7Z,10Z,13Z,16Z,19Z)/18:1(9Z)); PG(16:0/16:0); PGP(22:5(7Z,10Z,13Z,16Z,19Z)/18:1(9Z)); Phosphate; Pyrophosphate; Water

## Description
Cardiolipin (CL) is an important component of the inner mitochondrial membrane where it constitutes about 20% of the total lipid composition. It is essential for the optimal function of numerous enzymes that are involved in mitochondrial energy metabolism (Wikipedia). Cardiolipin biosynthesis occurs mainly in the mitochondria, but there also exists an alternative synthesis route for CDP-diacylglycerol that takes place in the endoplasmic reticulum. This second route may supplement this pathway. All membrane-localized enzymes are coloured dark green in the image. First, dihydroxyacetone phosphate (or glycerone phosphate) from glycolysis is used by the cytosolic enzyme glycerol-3-phosphate dehydrogenase [NAD(+)] to synthesize sn-glycerol 3-phosphate. Second, the mitochondrial outer membrane enzyme glycerol-3-phosphate acyltransferase esterifies an acyl-group to the sn-1 position of sn-glycerol 3-phosphate to form 1-acyl-sn-glycerol 3-phosphate (lysophosphatidic acid or LPA). Third, the enzyme 1-acyl-sn-glycerol-3-phosphate acyltransferase converts LPA into phosphatidic acid (PA or 1,2-diacyl-sn-glycerol 3-phosphate) by esterifying an acyl-group to the sn-2 position of the glycerol backbone. PA is then transferred to the inner mitochondrial membrane to continue cardiolipin synthesis. Fourth, magnesium-dependent phosphatidate cytidylyltransferase catalyzes the conversion of PA into CDP-diacylglycerol. Fifth, CDP-diacylglycerol--glycerol-3-phosphate 3-phosphatidyltransferase synthesizes phosphatidylglycerophosphate (PGP). Sixth, phosphatidylglycerophosphatase and protein-tyrosine phosphatase dephosphorylates PGP to form phosphatidylglycerol (PG). Last, cardiolipin synthase catalyzes the synthesis of cardiolipin by transferring a phosphatidyl group from a second CDP-diacylglycerol to PG. It requires a divalent metal cation cofactor.

## References
PMID 3027100, PMID 3755721, PMID 3015943, PMID 1721057, PMID 16682971, PMID 16141072